One subsystem of Path2Models BMID000000140707, a genome-scale metabolic model of Pyrococcus yayanosii (strain CH1 / JCM 16557): 1 reaction and 1 gene.
The model assigns no subsystems; reactions are grouped by the KEGG pathway of their KEGG reaction, so a group may be only a fragment of its pathway. Arrows are two-way because the pipeline did not curate directions.

1. 3,4-Dihydroxy-L-phenylalanine carboxy-lyase, EC 4.1.1.25, 4.1.1.28
   H(+) + L-dopa zwitterion ⇌ CO(2) + dopamine  (intracellular)
   Genes: mfnA
   KEGG R02080

Subsystem: Betalain biosynthesis